One subsystem of KBase model GCF_000006745.1, a genome-scale metabolic model of Vibrio cholerae O1 biovar El Tor str. N16961: 104 reactions and 22 genes.
The model file names no subsystems; reactions are grouped by the subsystem or pathway that their identifiers have in BiGG, VMH, KEGG or MetaCyc, so a group may be only a fragment of its pathway.

1. Lysophospholipase L1 (2-acylglycerophosphoethanolamine, n-C16:1) (periplasm), EC 3.1.1.5
   H2O + 1-Acyl-sn-glycero-3-phosphoethanolamine hexadec-9-enoyl ⇌ H+ + Glycerophosphoethanolamine + hexadecenoate  (cytosol)
   Genes: VC0135

2. Lysophospholipase L2 (2-acylglycerophosphoethanolamine, n-C12:0), EC 3.1.1.5
   H2O + 2-Acyl-sn-glycero-3-phosphoethanolamine dodecanoyl ⇌ H+ + Glycerophosphoethanolamine + ddca  (cytosol)
   Genes: VC0135

3. Lysophospholipase L1 (2-acylglycerophosphoethanolamine, n-C18:1) (periplasm), EC 3.1.1.5
   H2O + L-2-Lysophosphatidylethanolamine ⇌ H+ + Glycerophosphoethanolamine + octadecenoate  (cytosol)
   Genes: VC0135

4. Lysophospholipase L2 (2-acylglycerophosphoethanolamine, n-C16:0), EC 3.1.1.5
   H2O + 2-Acyl-sn-glycero-3-phosphoethanolamine (n-C16:0) ⇌ H+ + Palmitate + Glycerophosphoethanolamine  (cytosol)
   Genes: VC0135

5. Lysophospholipase L1 (2-acylglycerophosphotidate, n-C16:0) (periplasm), EC 3.1.1.5
   H2O + 1-hexadecanoyl-sn-glycerol 3-phosphate ⇌ 2 H+ + Glycerol-3-phosphate + Palmitate  (cytosol)
   Genes: VC0135

6. Lysophospholipase L2 (2-acylglycerophosphotidate, n-C12:0), EC 3.1.1.5
   H2O + 2-dodecanoyl-sn-glycerol 3-phosphate ⇌ 2 H+ + Glycerol-3-phosphate + ddca  (cytosol)
   Genes: VC0135

7. Lysophospholipase L1 (2-acylglycerophosphotidate, n-C12:0) (periplasm), EC 3.1.1.5
   H2O + 1-dodecanoyl-sn-glycerol 3-phosphate ⇌ H+ + Glycerol-3-phosphate + ddca  (cytosol)
   Genes: VC0135

8. Lysophospholipase L2 (2-acylglycerophosphotidate, n-C18:1), EC 3.1.1.5
   H2O + 2-octadec-11-enoyl-sn-glycerol 3-phosphate ⇌ 2 H+ + Glycerol-3-phosphate + octadecenoate  (cytosol)
   Genes: VC0135

9. Lysophospholipase L1 (2-acylglycerophosphotidate, n-C18:1) (periplasm), EC 3.1.1.5
   H2O + 1-octadec-11-enoyl-sn-glycerol 3-phosphate ⇌ 2 H+ + Glycerol-3-phosphate + octadecenoate  (cytosol)
   Genes: VC0135

10. sn-Glycerol-3-phosphate:NADP+ 2-oxidoreductase, EC 1.1.1.94
   NADP + Glycerol-3-phosphate ⇌ NADPH + H+ + Glycerone-phosphate  (cytosol)
   Genes: VC2651

11. sn-Glycerol-3-phosphate:NAD+ 2-oxidoreductase, EC 1.1.1.8, 1.1.1.94
   NAD + Glycerol-3-phosphate ⇌ NADH + H+ + Glycerone-phosphate  (cytosol)
   Genes: VC2651

12. sn-Glycerol-3-phosphate:(acceptor) 2-oxidoreductase, EC 1.1.5.3, 1.1.99.5
   FAD + H+ + Glycerol-3-phosphate ⇌ Glycerone-phosphate + FADH2  (cytosol)
   Genes: VCA0748 or VCA0657 or VCA0747

13. glycerol-3-phosphate acyltransferase (C18:0), EC 2.3.1.15
   H+ + Glycerol-3-phosphate + Octadecanoyl-ACP → ACP + 1-octadecanoyl-sn-glycerol 3-phosphate  (cytosol)
   Genes: VC0093 or (VC2024 and VC0523)

14. Lysophospholipase L1 (2-acylglycerophosphotidate, n-C18:0) (periplasm), EC 3.1.1.5
   H2O + 1-octadecanoyl-sn-glycerol 3-phosphate ⇌ H+ + Glycerol-3-phosphate + ocdca  (cytosol)
   Genes: VC0135

15. Phosphatidylglycerol synthase (n-C16:0), EC 2.7.8.5
   Glycerol-3-phosphate + CDP-1,2-dihexadecanoylglycerol ⇌ CMP + Phosphatidylglycerophosphate dihexadecanoyl  (cytosol)
   Genes: VC1215 and VC1935

16. phosphatidylglycerol phosphate phosphatase (n-C16:0), EC 3.1.3.27
   H2O + Phosphatidylglycerophosphate dihexadecanoyl → Phosphate + H+ + Phosphatidylglycerol dihexadecanoyl  (cytosol)
   Genes: VC2265 or VCA0035

17. Phosphatidylglycerol synthase (n-C18:1), EC 2.7.8.5
   Glycerol-3-phosphate + CDP-1,2-dioctadec-11-enoylglycerol ⇌ CMP + Phosphatidylglycerophosphate dioctadec-11-enoyl  (cytosol)
   Genes: VC1215 and VC1935

18. phosphatidylglycerol phosphate phosphatase (n-C18:1), EC 3.1.3.27
   H2O + Phosphatidylglycerophosphate dioctadec-11-enoyl → Phosphate + H+ + Phosphatidylglycerol dioctadec-11-enoyl  (cytosol)
   Genes: VC2265 or VCA0035

19. Lysophospholipase L2 (2-acylglycerophosphotidate, n-C18:0), EC 3.1.1.5
   H2O + 2-octadecanoyl-sn-glycerol 3-phosphate ⇌ 2 H+ + Glycerol-3-phosphate + ocdca  (cytosol)
   Genes: VC0135

20. Lysophospholipase L2 (2-acylglycerophosphotidate, n-C16:1), EC 3.1.1.5
   H2O + 2-hexadec-9-enoyl-sn-glycerol 3-phosphate ⇌ 2 H+ + Glycerol-3-phosphate + hexadecenoate  (cytosol)
   Genes: VC0135

21. glycerol-3-phosphate acyltransferase (C12:0), EC 2.3.1.15
   Glycerol-3-phosphate + Dodecanoyl-ACP → ACP + 1-dodecanoyl-sn-glycerol 3-phosphate  (cytosol)
   Genes: VC0093 or (VC2024 and VC0523)

22. 1-tetradecanoyl-sn-glycerol 3-phosphate O-acyltransferase (n-C12:0), EC 2.3.1.51
   H+ + Dodecanoyl-ACP + 1-dodecanoyl-sn-glycerol 3-phosphate → ACP + 1,2-didodecanoyl-sn-glycerol 3-phosphate  (cytosol)
   Genes: VC1966 and VC2513 and VC1937

23. CDP-diacylglycerol synthetase (n-C12:0), EC 2.7.7.41
   CTP + 1,2-didodecanoyl-sn-glycerol 3-phosphate ⇌ PPi + H+ + CDP-1,2-didodecanoylglycerol  (cytosol)
   Genes: VC1936 and VC2255

24. Phosphatidylserine syntase (n-C12:0), EC 2.7.8.8
   L-Serine + CDP-1,2-didodecanoylglycerol → CMP + 2 H+ + phosphatidylserine didodecanoyl  (cytosol)
   Genes: VC0315

25. Phosphatidylserine decarboxylase (n-C12:0), EC 4.1.1.65
   2 H+ + phosphatidylserine didodecanoyl ⇌ CO2 + phosphatidylethanolamine didodecanoyl  (cytosol)
   Genes: VC0339

26. Phosphatidylglycerol synthase (n-C12:0), EC 2.7.8.5
   Glycerol-3-phosphate + CDP-1,2-didodecanoylglycerol ⇌ CMP + Phosphatidylglycerophosphate didodecanoyl  (cytosol)
   Genes: VC1215 and VC1935

27. phosphatidylglycerol phosphate phosphatase (n-C14:0), EC 3.1.3.27
   H2O + Phosphatidylglycerophosphate didodecanoyl → Phosphate + H+ + Phosphatidylglycerol didodecanoyl  (cytosol)
   Genes: VC2265 or VCA0035

28. diacylglycerol kinase (n-C12:0), EC 2.7.1.107
   ATP + 1,2-Diacyl-sn-glycerol didodecanoyl ⇌ ADP + 1,2-didodecanoyl-sn-glycerol 3-phosphate  (cytosol)
   Genes: VCA0714

29. Phosphatidylglycerol synthase (n-C18:0), EC 2.7.8.5
   Glycerol-3-phosphate + CDP-1,2-dioctadecanoylglycerol ⇌ CMP + Phosphatidylglycerophosphate dioctadecanoyl  (cytosol)
   Genes: VC1215 and VC1935

30. phosphatidylglycerol phosphate phosphatase (n-C18:0), EC 3.1.3.27
   H2O + Phosphatidylglycerophosphate dioctadecanoyl → Phosphate + H+ + Phosphatidylglycerol dioctadecanoyl  (cytosol)
   Genes: VC2265 or VCA0035

31. Lysophospholipase L2 (2-acylglycerophosphotidate, n-C16:0), EC 3.1.1.5
   H2O + 2-hexadecanoyl-sn-glycerol 3-phosphate ⇌ 2 H+ + Glycerol-3-phosphate + Palmitate  (cytosol)
   Genes: VC0135

32. glycerol-3-phosphate acyltransferase (C14:0), EC 2.3.1.15
   Glycerol-3-phosphate + Myristoyl-ACP → ACP + 1-tetradecanoyl-sn-glycerol 3-phosphate  (cytosol)
   Genes: VC0093 or (VC2024 and VC0523)

33. 1-tetradecanoyl-sn-glycerol 3-phosphate O-acyltransferase (n-C14:0), EC 2.3.1.51
   H+ + Myristoyl-ACP + 1-tetradecanoyl-sn-glycerol 3-phosphate → ACP + 1,2-ditetradecanoyl-sn-glycerol 3-phosphate  (cytosol)
   Genes: VC1966 and VC2513 and VC1937

34. CDP-diacylglycerol synthetase (n-C14:0), EC 2.7.7.41
   CTP + 1,2-ditetradecanoyl-sn-glycerol 3-phosphate ⇌ PPi + H+ + CDP-1,2-ditetradecanoylglycerol  (cytosol)
   Genes: VC1936 and VC2255

35. Phosphatidylserine syntase (n-C14:0), EC 2.7.8.8
   L-Serine + CDP-1,2-ditetradecanoylglycerol → CMP + 2 H+ + phosphatidylserine ditetradecanoyl  (cytosol)
   Genes: VC0315

36. Phosphatidylserine decarboxylase (n-C14:0), EC 4.1.1.65
   2 H+ + phosphatidylserine ditetradecanoyl ⇌ CO2 + phosphatidylethanolamine ditetradecanoyl  (cytosol)
   Genes: VC0339

37. Phosphatidylglycerol synthase (n-C14:0), EC 2.7.8.5
   Glycerol-3-phosphate + CDP-1,2-ditetradecanoylglycerol ⇌ CMP + Phosphatidylglycerophosphate ditetradecanoyl  (cytosol)
   Genes: VC1215 and VC1935

38. phosphatidylglycerol phosphate phosphatase (n-C14:0), EC 3.1.3.27
   H2O + Phosphatidylglycerophosphate ditetradecanoyl → Phosphate + H+ + Phosphatidylglycerol ditetradecanoyl  (cytosol)
   Genes: VC2265 or VCA0035

39. diacylglycerol kinase (n-C14:0), EC 2.7.1.107
   ATP + 1,2-Diacyl-sn-glycerol ditetradecanoyl ⇌ ADP + 1,2-ditetradecanoyl-sn-glycerol 3-phosphate  (cytosol)
   Genes: VCA0714

40. Lysophospholipase L1 (2-acylglycerophosphotidate, n-C14:0) (periplasm), EC 3.1.1.5
   H2O + 1-tetradecanoyl-sn-glycerol 3-phosphate ⇌ H+ + Glycerol-3-phosphate + Myristic acid  (cytosol)
   Genes: VC0135

41. glycerol-3-phosphate acyltransferase (C18:1), EC 2.3.1.15
   2 H+ + Glycerol-3-phosphate + Octadecenoyl-ACP → ACP + 1-octadec-11-enoyl-sn-glycerol 3-phosphate  (cytosol)
   Genes: VC0093 or (VC2024 and VC0523)

42. 1-octadec-7-enoyl-sn-glycerol 3-phosphate O-acyltransferase (n-C18:1), EC 2.3.1.51
   H+ + Octadecenoyl-ACP + 1-octadec-11-enoyl-sn-glycerol 3-phosphate → ACP + 1,2-dioctadec-11-enoyl-sn-glycerol 3-phosphate  (cytosol)
   Genes: VC1966 and VC2513 and VC1937

43. diacylglycerol kinase (n-C18:1), EC 2.7.1.107
   ATP + 1,2-Diacyl-sn-glycerol dioctadec-11-enoyl ⇌ ADP + 1,2-dioctadec-11-enoyl-sn-glycerol 3-phosphate  (cytosol)
   Genes: VCA0714

44. CDP-diacylglycerol synthetase (n-C18:1), EC 2.7.7.41
   CTP + 1,2-dioctadec-11-enoyl-sn-glycerol 3-phosphate ⇌ PPi + H+ + CDP-1,2-dioctadec-11-enoylglycerol  (cytosol)
   Genes: VC1936 and VC2255

45. Phosphatidylserine syntase (n-C18:1), EC 2.7.8.8
   L-Serine + CDP-1,2-dioctadec-11-enoylglycerol → CMP + 2 H+ + phosphatidylserine dioctadec-11-enoyl  (cytosol)
   Genes: VC0315

46. Phosphatidylserine decarboxylase (n-C18:1), EC 4.1.1.65
   2 H+ + phosphatidylserine dioctadec-11-enoyl ⇌ CO2 + phosphatidylethanolamine dioctadec-11-enoyl  (cytosol)
   Genes: VC0339

47. Phosphatidylglycerol synthase (n-C14:1), EC 2.7.8.5
   Glycerol-3-phosphate + CDP-1,2-ditetradec-7-enoylglycerol ⇌ CMP + Phosphatidylglycerophosphate ditetradec-7-enoyl  (cytosol)
   Genes: VC1215 and VC1935

48. phosphatidylglycerol phosphate phosphatase (n-C14:1), EC 3.1.3.27
   H2O + Phosphatidylglycerophosphate ditetradec-7-enoyl → Phosphate + H+ + Phosphatidylglycerol ditetradec-7-enoyl  (cytosol)
   Genes: VC2265 or VCA0035

49. Lysophospholipase L2 (2-acylglycerophosphotidate, n-C14:0), EC 3.1.1.5
   H2O + 2-tetradecanoyl-sn-glycerol 3-phosphate ⇌ 2 H+ + Glycerol-3-phosphate + Myristic acid  (cytosol)
   Genes: VC0135

50. glycerol-3-phosphate acyltransferase (C14:1), EC 2.3.1.15
   2 H+ + Glycerol-3-phosphate + Tetradecenoyl-ACP → ACP + 1-tetradec-7-enoyl-sn-glycerol 3-phosphate  (cytosol)
   Genes: VC0093 or (VC2024 and VC0523)

51. Lysophospholipase L1 (2-acylglycerophosphotidate, n-C14:1) (periplasm), EC 3.1.1.5
   H2O + 1-tetradec-7-enoyl-sn-glycerol 3-phosphate → 2 H+ + Glycerol-3-phosphate + tetradecenoate  (cytosol)
   Genes: VC0135

52. glycerol-3-phosphate acyltransferase (C16:1), EC 2.3.1.15
   2 H+ + Glycerol-3-phosphate + Hexadecenoyl-ACP → ACP + 1-hexadec-9-enoyl-sn-glycerol 3-phosphate  (cytosol)
   Genes: VC0093 or (VC0523 and VC2024)

53. 1-hexadec-7-enoyl-sn-glycerol 3-phosphate O-acyltransferase (n-C16:1), EC 2.3.1.51
   H+ + Hexadecenoyl-ACP + 1-hexadec-9-enoyl-sn-glycerol 3-phosphate → ACP + 1,2-dihexadec-9-enoyl-sn-glycerol 3-phosphate  (cytosol)
   Genes: VC1966 and VC2513 and VC1937

54. CDP-diacylglycerol synthetase (n-C16:1), EC 2.7.7.41
   CTP + 1,2-dihexadec-9-enoyl-sn-glycerol 3-phosphate ⇌ PPi + H+ + CDP-1,2-dihexadec-9-enoylglycerol  (cytosol)
   Genes: VC1936 and VC2255

55. Phosphatidylserine syntase (n-C16:1), EC 2.7.8.8
   L-Serine + CDP-1,2-dihexadec-9-enoylglycerol → CMP + 2 H+ + phosphatidylserine dihexadec-9-enoyl  (cytosol)
   Genes: VC0315

56. Phosphatidylserine decarboxylase (n-C16:1), EC 4.1.1.65
   2 H+ + phosphatidylserine dihexadec-9-enoyl ⇌ CO2 + phosphatidylethanolamine dihexadec-9enoyl  (cytosol)
   Genes: VC0339

57. Phosphatidylglycerol synthase (n-C16:1), EC 2.7.8.5
   Glycerol-3-phosphate + CDP-1,2-dihexadec-9-enoylglycerol ⇌ CMP + Phosphatidylglycerophosphate dihexadec-9-enoyl  (cytosol)
   Genes: VC1215 and VC1935

58. phosphatidylglycerol phosphate phosphatase (n-C16:1), EC 3.1.3.27
   H2O + Phosphatidylglycerophosphate dihexadec-9-enoyl → Phosphate + H+ + Phosphatidylglycerol dihexadec-9-enoyl  (cytosol)
   Genes: VC2265 or VCA0035

59. diacylglycerol kinase (n-C16:1), EC 2.7.1.107
   ATP + 1,2-Diacyl-sn-glycerol dihexadec-9-enoyl ⇌ ADP + 1,2-dihexadec-9-enoyl-sn-glycerol 3-phosphate  (cytosol)
   Genes: VCA0714

60. Lysophospholipase L1 (2-acylglycerophosphotidate, n-C16:1) (periplasm), EC 3.1.1.5
   H2O + 1-hexadec-9-enoyl-sn-glycerol 3-phosphate ⇌ 2 H+ + Glycerol-3-phosphate + hexadecenoate  (cytosol)
   Genes: VC0135

61. glycerol-3-phosphate acyltransferase (C16:0), EC 2.3.1.15
   2 H+ + Glycerol-3-phosphate + Palmitoyl-ACP → ACP + 1-hexadecanoyl-sn-glycerol 3-phosphate  (cytosol)
   Genes: VC0093 or (VC2024 and VC0523)

62. 1-hexadecanoyl-sn-glycerol 3-phosphate O-acyltransferase (n-C16:0), EC 2.3.1.51
   H+ + Palmitoyl-ACP + 1-hexadecanoyl-sn-glycerol 3-phosphate → ACP + 1,2-dihexadecanoyl-sn-glycerol 3-phosphate  (cytosol)
   Genes: VC1966 and VC2513 and VC1937

63. diacylglycerol kinase (n-C16:0), EC 2.7.1.107
   ATP + 1,2-Diacyl-sn-glycerol dihexadecanoyl ⇌ ADP + 1,2-dihexadecanoyl-sn-glycerol 3-phosphate  (cytosol)
   Genes: VCA0714

64. CDP-diacylglycerol synthetase (n-C16:0), EC 2.7.7.41
   CTP + 1,2-dihexadecanoyl-sn-glycerol 3-phosphate ⇌ PPi + H+ + CDP-1,2-dihexadecanoylglycerol  (cytosol)
   Genes: VC1936 and VC2255

65. Phosphatidylserine syntase (n-C16:0), EC 2.7.8.8
   L-Serine + CDP-1,2-dihexadecanoylglycerol → CMP + 2 H+ + phosphatidylserine dihexadecanoyl  (cytosol)
   Genes: VC0315

66. Phosphatidylserine decarboxylase (n-C16:0), EC 4.1.1.65
   2 H+ + phosphatidylserine dihexadecanoyl ⇌ CO2 + phosphatidylethanolamine dihexadecanoyl  (cytosol)
   Genes: VC0339

67. Lysophospholipase L1 (2-acylglycerophosphoglycerol, n-C16:1) (periplasm), EC 3.1.1.5
   H2O + 1-Acyl-sn-glycero-3-phosphoglycerol hexadec-9-enoyl ⇌ H+ + Glycerophosphoglycerol + hexadecenoate  (cytosol)
   Genes: VC0135

68. Glycerophosphodiester phosphodiesterase (Glycerophosphoglycerol), EC 3.1.4.46
   H2O + Glycerophosphoglycerol → H+ + Glycerol-3-phosphate + Glycerol  (cytosol)
   Genes: VCA0136 and VC1554

69. Lysophospholipase L2 (2-acylglycerophosphoglycerol, n-C12:0), EC 3.1.1.5
   H2O + 2-Acyl-sn-glycero-3-phosphoglycerol dodecanoyl ⇌ H+ + ddca + Glycerophosphoglycerol  (cytosol)
   Genes: VC0135

70. Lysophospholipase L1 (2-acylglycerophosphoethanolamine, n-C12:0) (periplasm), EC 3.1.1.5
   H2O + 1-Acyl-sn-glycero-3-phosphoethanolamine dodecanoyl ⇌ H+ + Glycerophosphoethanolamine + ddca  (cytosol)
   Genes: VC0135

71. Lysophospholipase L2 (2-acylglycerophosphoethanolamine, n-C18:1), EC 3.1.1.5
   H2O + 2-Acyl-sn-glycero-3-phosphoethanolamine octadec-11-enoyl ⇌ H+ + Glycerophosphoethanolamine + octadecenoate  (cytosol)
   Genes: VC0135

72. Lysophospholipase L2 (2-acylglycerophosphoethanolamine, n-C14:0), EC 3.1.1.5
   H2O + 2-Acyl-sn-glycero-3-phosphoethanolamine tetradecanoyl ⇌ H+ + Glycerophosphoethanolamine + Myristic acid  (cytosol)
   Genes: VC0135

73. Lysophospholipase L2 (2-acylglycerophosphoethanolamine, n-C18:0), EC 3.1.1.5
   H2O + 2-Acyl-sn-glycero-3-phosphoethanolamine (n-C18:0) ⇌ H+ + Glycerophosphoethanolamine + ocdca  (cytosol)
   Genes: VC0135

74. Lysophospholipase L1 (2-acylglycerophosphoethanolamine, n-C14:0) (periplasm), EC 3.1.1.5
   H2O + 1-Acyl-sn-glycero-3-phosphoethanolamine tetradecanoyl ⇌ H+ + Glycerophosphoethanolamine + Myristic acid  (cytosol)
   Genes: VC0135

75. sn-Glycero-3-phosphoethanolamine glycerophosphohydrolase, EC 3.1.4.2, 3.1.4.46
   H2O + Glycerophosphoethanolamine → H+ + Glycerol-3-phosphate + Aminoethanol  (cytosol)
   Genes: VCA0136 and VC1554

76. Lysophospholipase L1 (2-acylglycerophosphoethanolamine, n-C16:0) (periplasm), EC 3.1.1.5
   H2O + 1-Acyl-sn-glycero-3-phosphoethanolamine hexadecanoyl ⇌ H+ + Palmitate + Glycerophosphoethanolamine  (cytosol)
   Genes: VC0135

77. Lysophospholipase L1 (2-acylglycerophosphoglycerol, n-C16:0) (periplasm), EC 3.1.1.5
   H2O + 1-Acyl-sn-glycero-3-phosphoglycerol hexadecanoyl ⇌ H+ + Palmitate + Glycerophosphoglycerol  (cytosol)
   Genes: VC0135

78. Lysophospholipase L2 (2-acylglycerophosphoglycerol, n-C16:0), EC 3.1.1.5
   H2O + 2-Acyl-sn-glycero-3-phosphoglycerol hexadecanoyl ⇌ H+ + Palmitate + Glycerophosphoglycerol  (cytosol)
   Genes: VC0135

79. Lysophospholipase L1 (2-acylglycerophosphoglycerol, n-C18:0) (periplasm), EC 3.1.1.5
   H2O + 1-Acyl-sn-glycero-3-phosphoglycerol octadecanoyl ⇌ H+ + ocdca + Glycerophosphoglycerol  (cytosol)
   Genes: VC0135

80. Lysophospholipase L2 (2-acylglycerophosphoglycerol, n-C18:0), EC 3.1.1.5
   H2O + 2-Acyl-sn-glycero-3-phosphoglycerol octadecanoyl ⇌ H+ + ocdca + Glycerophosphoglycerol  (cytosol)
   Genes: VC0135

81. Lysophospholipase L1 (2-acylglycerophosphoglycerol, n-C14:1) (periplasm), EC 3.1.1.5
   H2O + 1-Acyl-sn-glycero-3-phosphoglycerol tetradec-7-enoyl ⇌ H+ + Glycerophosphoglycerol + tetradecenoate  (cytosol)
   Genes: VC0135

82. Lysophospholipase L2 (2-acylglycerophosphoglycerol, n-C14:0), EC 3.1.1.5
   H2O + 2-Acyl-sn-glycero-3-phosphoglycerol tetradecanoyl ⇌ H+ + Glycerophosphoglycerol + Myristic acid  (cytosol)
   Genes: VC0135

83. Lysophospholipase L2 (2-acylglycerophosphoglycerol, n-C18:1), EC 3.1.1.5
   H2O + 2-Acyl-sn-glycero-3-phosphoglycerol octadec-11-enoyl ⇌ H+ + Glycerophosphoglycerol + octadecenoate  (cytosol)
   Genes: VC0135

84. Lysophospholipase L1 (2-acylglycerophosphoglycerol, n-C12:0) (periplasm), EC 3.1.1.5
   H2O + 1-Acyl-sn-glycero-3-phosphoglycerol dodecanoyl ⇌ H+ + ddca + Glycerophosphoglycerol  (cytosol)
   Genes: VC0135

85. Lysophospholipase L1 (2-acylglycerophosphoglycerol, n-C14:0) (periplasm), EC 3.1.1.5
   H2O + 1-Acyl-sn-glycero-3-phosphoglycerol tetradecanoyl ⇌ H+ + Glycerophosphoglycerol + Myristic acid  (cytosol)
   Genes: VC0135

86. Lysophospholipase L1 (2-acylglycerophosphoglycerol, n-C18:1) (periplasm), EC 3.1.1.5
   H2O + 1-Acyl-sn-glycero-3-phosphoglycerol octadec-11-enoyl ⇌ H+ + Glycerophosphoglycerol + octadecenoate  (cytosol)
   Genes: VC0135

87. Lysophospholipase L2 (2-acylglycerophosphoglycerol, n-C16:1), EC 3.1.1.5
   H2O + 2-Acyl-sn-glycero-3-phosphoglycerol hexadec-9-enoyl ⇌ H+ + Glycerophosphoglycerol + hexadecenoate  (cytosol)
   Genes: VC0135

88. Lysophospholipase L2 (2-acylglycerophosphoethanolamine, n-C16:1), EC 3.1.1.5
   H2O + 2-Acyl-sn-glycero-3-phosphoethanolamine hexadec-9-enoyl ⇌ H+ + Glycerophosphoethanolamine + hexadecenoate  (cytosol)
   Genes: VC0135

89. Lysophospholipase L1 (2-acylglycerophosphoethanolamine, n-C14:1) (periplasm), EC 3.1.1.5
   H2O + 1-Acyl-sn-glycero-3-phosphoethanolamine tetradec-7-enoyl ⇌ H+ + Glycerophosphoethanolamine + tetradecenoate  (cytosol)
   Genes: VC0135

90. 1-tetradec-7-enoyl-sn-glycerol 3-phosphate O-acyltransferase (n-C14:1), EC 2.3.1.51
   H+ + Tetradecenoyl-ACP + 1-tetradec-7-enoyl-sn-glycerol 3-phosphate → ACP + 1,2-ditetradec-7-enoyl-sn-glycerol 3-phosphate  (cytosol)
   Genes: VC1966 and VC2513 and VC1937

91. diacylglycerol kinase (n-C14:1), EC 2.7.1.107
   ATP + 1,2-Diacyl-sn-glycerol ditetradec-7-enoyl ⇌ ADP + 1,2-ditetradec-7-enoyl-sn-glycerol 3-phosphate  (cytosol)
   Genes: VCA0714

92. CDP-diacylglycerol synthetase (n-C14:1), EC 2.7.7.41
   CTP + 1,2-ditetradec-7-enoyl-sn-glycerol 3-phosphate ⇌ PPi + H+ + CDP-1,2-ditetradec-7-enoylglycerol  (cytosol)
   Genes: VC1936 and VC2255

93. Phosphatidylserine syntase (n-C14:1), EC 2.7.8.8
   L-Serine + CDP-1,2-ditetradec-7-enoylglycerol → CMP + 2 H+ + phosphatidylserine ditetradec-7-enoyl  (cytosol)
   Genes: VC0315

94. Phosphatidylserine decarboxylase (n-C14:1), EC 4.1.1.65
   2 H+ + phosphatidylserine ditetradec-7-enoyl ⇌ CO2 + phosphatidylethanolamine ditetradec-7-enoyl  (cytosol)
   Genes: VC0339

95. 1-octadecanoyl-sn-glycerol 3-phosphate O-acyltransferase (n-C18:0), EC 2.3.1.51
   2 H+ + Octadecanoyl-ACP + 1-octadecanoyl-sn-glycerol 3-phosphate → ACP + 1,2-dioctadecanoyl-sn-glycerol 3-phosphate  (cytosol)
   Genes: VC1966 and VC2513 and VC1937

96. CDP-diacylglycerol synthetase (n-C18:0), EC 2.7.7.41
   CTP + 1,2-dioctadecanoyl-sn-glycerol 3-phosphate ⇌ PPi + H+ + CDP-1,2-dioctadecanoylglycerol  (cytosol)
   Genes: VC1936 and VC2255

97. Phosphatidylserine syntase (n-C18:0), EC 2.7.8.8
   L-Serine + CDP-1,2-dioctadecanoylglycerol → CMP + 2 H+ + phosphatidylserine dioctadecanoyl  (cytosol)
   Genes: VC0315

98. Phosphatidylserine decarboxylase (n-C18:0), EC 4.1.1.65
   2 H+ + phosphatidylserine dioctadecanoyl ⇌ CO2 + phosphatidylethanolamine dioctadecanoyl  (cytosol)
   Genes: VC0339

99. diacylglycerol kinase (n-C18:0), EC 2.7.1.107
   ATP + 1,2-Diacyl-sn-glycerol dioctadecanoyl ⇌ ADP + 1,2-dioctadecanoyl-sn-glycerol 3-phosphate  (cytosol)
   Genes: VCA0714

100. sn-Glycero-3-phosphocholine glycerophosphohydrolase, EC 3.1.4.2, 3.1.4.46
   H2O + Glycerophosphocholine → H+ + Glycerol-3-phosphate + Choline  (cytosol)
   Genes: VCA0136 and VC1554

101. Lysophospholipase L2 (2-acylglycerophosphoglycerol, n-C14:1), EC 3.1.1.5
   H2O + 2-Acyl-sn-glycero-3-phosphoglycerol tetradec-7-enoyl → H+ + Glycerophosphoglycerol + tetradecenoate  (cytosol)
   Genes: VC0135

102. Lysophospholipase L2 (2-acylglycerophosphoethanolamine, n-C14:1), EC 3.1.1.5
   H2O + 2-Acyl-sn-glycero-3-phosphoethanolamine tetradec-7-enoyl → H+ + Glycerophosphoethanolamine + tetradecenoate  (cytosol)
   Genes: VC0135

103. Lysophospholipase L1 (2-acylglycerophosphoethanolamine, n-C18:0) (periplasm), EC 3.1.1.5
   H2O + H+ + L-2-Lysophosphatidylethanolamine → Glycerophosphoethanolamine + ocdca  (cytosol)
   Genes: VC0135

104. Lysophospholipase L2 (2-acylglycerophosphotidate, n-C14:1), EC 3.1.1.5
   H2O + 2-tetradec-7-enoyl-sn-glycerol 3-phosphate → 2 H+ + Glycerol-3-phosphate + tetradecenoate  (cytosol)
   Genes: VC0135

Subsystem: Glycerophospholipid metabolism